3,4,6-trichlorocatechol degradation in an organism or community that the file does not name
Subsystem of filtered-Reactions.tbl (DriesClose/Validation-PaRMMoSaHN), a genome-scale metabolic model of an organism or community that the file does not name. It holds 3 reactions and 1 gene.

1. 3-oxoadipate:NAD+ oxidoreductase (rxn02141_c0), EC 1.3.1.32
   H+ + NADH + Maleylacetate => NAD + 3-Oxoadipate  (cytosol)
   Genes: OCPOBL_13455

2. 3-oxoadipate:NADP+ oxidoreductase (rxn02142_c0), EC 1.3.1.32
   H+ + NADPH + Maleylacetate => NADP + 3-Oxoadipate  (cytosol)
   Genes: OCPOBL_13455

3. maleylacetate reductase (rxn16086_c0), EC 1.3.1.32
   H+ + NADH + 5-Methylmaleylacetate => NAD + 2-Methyl-3-oxoadipate  (cytosol)
   Genes: OCPOBL_13455